One subsystem of KBase model GCF_000019725.1, a genome-scale metabolic model of Methylobacterium radiotolerans JCM 2831: 8 reactions and 9 genes.
The model file names no subsystems; reactions are grouped by the subsystem or pathway that their identifiers have in BiGG, VMH, KEGG or MetaCyc, so a group may be only a fragment of its pathway.

1. acetyl-CoA:3-methyl-2-oxobutanoate C-acetyltransferase (thioester-hydrolysing, carboxymethyl-forming), EC 2.3.3.13, 4.1.3.12
   H2O + Acetyl-CoA + 3-Methyl-2-oxobutanoate -> CoA + H+ + 2-Isopropylmalate  (cytosol)
   Genes: MRAD2831_RS45215

2. 2-Isopropylmalate hydro-lyase, EC 4.2.1.33
   2-Isopropylmalate <-> H2O + 2-Isopropylmaleate  (cytosol)
   Genes: leuD or leuC or (leuD and leuC)

3. 3-Isopropylmalate hydro-lyase, EC 4.2.1.33
   3-Isopropylmalate <-> H2O + 2-Isopropylmaleate  (cytosol)
   Genes: leuD or leuC or (leuD and leuC)

4. (S)-2-Aceto-2-hydroxybutanoate:NADP+ oxidoreductase (isomerizing), EC 1.1.1.86, 5.4.99.3
   2-Aceto-2-hydroxybutanoate <-> (R)-3-Hydroxy-3-methyl-2-oxopentanoate  (cytosol)
   Genes: ilvC

5. (R)-2,3-Dihydroxy-3-methylpentanoate:NADP+ oxidoreductase (isomerizing), EC 1.1.1.86
   NADP + 2,3-Dihydroxy-3-methylvalerate <-> NADPH + H+ + (R)-3-Hydroxy-3-methyl-2-oxopentanoate  (cytosol)
   Genes: ilvC

6. 3-Isopropylmalate:NAD+ oxidoreductase, EC 1.1.1.85
   NAD + 3-Isopropylmalate <-> NADH + H+ + 2-isopropyl-3-oxosuccinate  (cytosol)
   Genes: leuB

7. (R)-2,3-Dihydroxy-3-methylpentanoate hydro-lyase, EC 4.2.1.9
   2,3-Dihydroxy-3-methylvalerate -> H2O + 3MOP  (cytosol)
   Genes: MRAD2831_RS61580 and ilvD and araD and ilvD and MRAD2831_RS38540

8. (R)-2,3-Dihydroxy-3-methylbutanoate:NADP+ oxidoreductase (isomerizing), EC 1.1.1.86
   NADP + 2,3-Dihydroxy-isovalerate <-> NADPH + H+ + 2-Oxo-3-hydroxyisovalerate  (cytosol)
   Genes: ilvC

Genes: MRAD2831_RS45215, ilvC, leuD, leuC, leuB, MRAD2831_RS61580, ilvD, araD, MRAD2831_RS38540

Subsystem: Valine, leucine and isoleucine biosynthesis